unknown_taxon_SEED_model (freiburgermsu/CommScores): Phenylalanine, tyrosine and tryptophan biosynthesis
Organism: an organism or community that the file does not name
23 reactions and 37 genes.
The model file names no subsystems; reactions are grouped by the subsystem or pathway that their identifiers have in BiGG, VMH, KEGG or MetaCyc, so a group may be only a fragment of its pathway.

- ATP + Shikimate → ADP + H+ + 3-phosphoshikimate in the cytosol. ATP:shikimate 3-phosphotransferase (EC 2.7.1.71), encoded by (CF_S4_assembly.RAST.CDS.2191 or CF_S4_assembly.RAST.CDS.2191_mRNA) or (CF_S4_assembly.RAST.CDS.1083 or CF_S4_assembly.RAST.CDS.1083_mRNA).
- Phosphoenolpyruvate + 3-phosphoshikimate ⇌ Phosphate + 5-O--1-Carboxyvinyl-3-phosphoshikimate in the cytosol. Phosphoenolpyruvate 3 phosphoshikimate 5 O 1 carboxyvinyl transferase (EC 2.5.1.19), encoded by CF_S4_assembly.RAST.CDS.4633 or (CF_S4_assembly.RAST.CDS.1693 or CF_S4_assembly.RAST.CDS.1693_mRNA).
- 5-O--1-Carboxyvinyl-3-phosphoshikimate → Phosphate + Chorismate in the cytosol. 5 O 1 Carboxyvinyl 3 phosphoshikimate phosphate lyase chorismate forming (EC 4.2.3.5), encoded by CF_S4_assembly.RAST.CDS.40 or CF_S4_assembly.RAST.CDS.40_mRNA.
- L-Glutamine + Chorismate → Pyruvate + L-Glutamate + H+ + Anthranilate in the cytosol. Chorismate pyruvate-lyase (amino-accepting) (EC 4.1.3.27), encoded by CF_S4_assembly.RAST.CDS.3349 and (CF_S4_assembly.RAST.CDS.3348 or CF_S4_assembly.RAST.CDS.3348_mRNA).
- Anthranilate + PRPP → PPi + H+ + N-5-phosphoribosyl-anthranilate in the cytosol. N 5 Phospho D ribosylanthranilate pyrophosphate phosphoribosyl transferase (EC 2.4.2.18), encoded by CF_S4_assembly.RAST.CDS.3349.
- N-5-phosphoribosyl-anthranilate ⇌ 1-(2-carboxyphenylamino)-1-deoxyribulose 5-phosphate in the cytosol. N-(5-Phospho-beta-D-ribosyl)anthranilate ketol-isomerase (EC 5.3.1.24), encoded by CF_S4_assembly.RAST.CDS.3350.
- H+ + 1-(2-carboxyphenylamino)-1-deoxyribulose 5-phosphate → H2O + CO2 + Indoleglycerol phosphate in the cytosol. 1 2 Carboxyphenylamino 1 deoxy D ribulose 5 phosphate carboxy lyasecyclizing (EC 4.1.1.48), encoded by CF_S4_assembly.RAST.CDS.3350.
- Indoleglycerol phosphate ⇌ Glyceraldehyde3-phosphate + indol in the cytosol. 1S 2R 1 C indol 3 ylglycerol 3 phosphate D glyceraldehyde 3 phosphate lyase (EC 4.1.2.8, 4.2.1.20), encoded by (CF_S4_assembly.RAST.CDS.3351 or CF_S4_assembly.RAST.CDS.3351_mRNA) and (CF_S4_assembly.RAST.CDS.3352 or CF_S4_assembly.RAST.CDS.3352_mRNA).
- L-Serine + indol → H2O + L-Tryptophan in the cytosol. L serine hydro lyase adding indole L tryptophan forming (EC 4.2.1.122, 4.2.1.20), encoded by (CF_S4_assembly.RAST.CDS.3351 or CF_S4_assembly.RAST.CDS.3351_mRNA) and (CF_S4_assembly.RAST.CDS.3352 or CF_S4_assembly.RAST.CDS.3352_mRNA).
- Chorismate → Prephenate in the cytosol. Chorismate pyruvatemutase (EC 5.4.99.5), encoded by (CF_S4_assembly.RAST.CDS.4631 or CF_S4_assembly.RAST.CDS.4675) or (CF_S4_assembly.RAST.CDS.4631 or CF_S4_assembly.RAST.CDS.4633).
- NAD + Prephenate → NADH + CO2 + p-hydroxyphenylpyruvate in the cytosol. Prephenate:NAD+ oxidoreductase(decarboxylating) (EC 1.3.1.12), encoded by CF_S4_assembly.RAST.CDS.4633 or (CF_S4_assembly.RAST.CDS.1693 or CF_S4_assembly.RAST.CDS.1693_mRNA).
- NADP + Prephenate → NADPH + CO2 + p-hydroxyphenylpyruvate in the cytosol. Prephenate:NADP+ oxidoreductase(decarboxylating) (EC 1.3.1.13), encoded by CF_S4_assembly.RAST.CDS.4633.
- H+ + Prephenate → H2O + CO2 + Phenylpyruvate in the cytosol. prephenate hydro lyase decarboxylating phenylpyruvate forming (EC 4.2.1.51, 4.2.1.91), encoded by (CF_S4_assembly.RAST.CDS.4631 or CF_S4_assembly.RAST.CDS.4675) or (CF_S4_assembly.RAST.CDS.4631 or CF_S4_assembly.RAST.CDS.4633).
- Oxaloacetate + Pretyrosine ⇌ L-Aspartate + Prephenate in the cytosol. L arogenate 2 oxoglutarate aminotransferase (EC 2.6.1.57, 2.6.1.78), encoded by CF_S4_assembly.RAST.CDS.3642 or CF_S4_assembly.RAST.CDS.3642_mRNA.
- NH3 + Chorismate → H2O + Pyruvate + H+ + Anthranilate in the cytosol. chorismate pyruvate lyase amino accepting anthranilate forming (EC 4.1.3.27), encoded by CF_S4_assembly.RAST.CDS.3349 and (CF_S4_assembly.RAST.CDS.3348 or CF_S4_assembly.RAST.CDS.3348_mRNA).
- Pyrroloquinoline-quinone + Shikimate ⇌ PQQH2 + 3-Dehydroshikimate in the cytosol. Shikimate pyrroloquinoline quinone 3 oxidoreductase (EC 1.1.5.8, 1.1.99.25), encoded by CF_S4_assembly.RAST.CDS.812 or CF_S4_assembly.RAST.CDS.812_mRNA.
- NADP + Shikimate ⇌ NADPH + H+ + 3-Dehydroshikimate in the cytosol. Shikimate NADP plus 3 oxidoreductase (EC 1.1.1.25, 1.1.1.282), encoded by CF_S4_assembly.RAST.CDS.4557 or CF_S4_assembly.RAST.CDS.4557_mRNA or CF_S4_assembly.RAST.CDS.720 or CF_S4_assembly.RAST.CDS.720_mRNA.
- H+ + Pretyrosine → H2O + CO2 + L-Phenylalanine in the cytosol. L arogenate hydro lyase decarboxylating L phenylalanine forming (EC 4.2.1.51, 4.2.1.91), encoded by CF_S4_assembly.RAST.CDS.4675.
- H2O + Phosphoenolpyruvate + D-Erythrose4-phosphate → Phosphate + DAHP in the cytosol. Phosphoenolpyruvate D erythrose 4 phosphate C 1 carboxyvinyltransferase phosphate hydrolysing 2 carboxy 2 oxoethyl forming (EC 2.5.1.54, 4.1.2.15), encoded by CF_S4_assembly.RAST.CDS.4634 or CF_S4_assembly.RAST.CDS.4634_mRNA or CF_S4_assembly.RAST.CDS.4706 or CF_S4_assembly.RAST.CDS.4706_mRNA or CF_S4_assembly.RAST.CDS.696 or CF_S4_assembly.RAST.CDS.696_mRNA.
- DAHP → Phosphate + 5-Dehydroquinate in the cytosol. 2 Dehydro 3 deoxy D arabino heptonate 7 phosphate phosphate lyase cyclyzing (EC 4.2.3.4), encoded by CF_S4_assembly.RAST.CDS.2192 or CF_S4_assembly.RAST.CDS.2192_mRNA.
- 5-Dehydroquinate → H2O + 3-Dehydroshikimate in the cytosol. 3-Dehydroquinate hydro-lyase (EC 4.2.1.10), encoded by CF_S4_assembly.RAST.CDS.2943 or CF_S4_assembly.RAST.CDS.2943_mRNA.
- Pyrroloquinoline-quinone + Quinate → 5-Dehydroquinate + PQQH2 in the cytosol. Quinate pyrroloquinoline quinone 3 oxidoreductase (EC 1.1.5.8, 1.1.99.25), encoded by CF_S4_assembly.RAST.CDS.812 or CF_S4_assembly.RAST.CDS.812_mRNA.
- NAD + Pretyrosine → NADH + CO2 + L-Tyrosine in the cytosol. L-arogenate:NAD+ oxidoreductase (EC 1.3.1.43, 1.3.1.79), encoded by CF_S4_assembly.RAST.CDS.4633.